ModelinRefCondition_ahcys (SystemsBioinformatics/cbmpy): Glyoxylate and dicarboxylate metabolism
Organism: an organism or community that the file does not name
5 reactions.
The model file names no subsystems; reactions are grouped by the subsystem or pathway that their identifiers have in BiGG, VMH, KEGG or MetaCyc, so a group may be only a fragment of its pathway.

reaction | equation | compartment | EC | gene rule | PMID
DDPGA: 2-dehydro-3-deoxy-phosphogluconate aldolase | 4-Hydroxy-2-oxoglutarate <=> Pyruvate + Glyoxylate | cytosol | 4.1.3.16, 4.1.3.42 | - | -
SPT_syn: serine-glyoxilate aminotransferase | Glyoxylate + L-Serine <=> Glycine + Hydroxypyruvate | cytosol | 2.6.1.45 | - | -
GLXO3r: glyoxylate dehydrogenase | O2 + H2O + Glyoxylate <=> H+ + Hydrogen peroxide + Oxalate | cytosol | 1.2.3.5 | - | -
GLYCTO1: Glycolate oxidase | O2 + Glycolate => Hydrogen peroxide + Glyoxylate | cytosol | 1.1.3.15 | - | -
FDH6pp: Formate Dehydrogenase (ferrocytochrome c6) (periplasm) | 2 Ferricytochrome c6 [periplasm] + Formate [cytosol] => H+ [cytosol] + CO2 [cytosol] + 2 Ferrocytochrome c6 [periplasm] | several | - | - | -